One subsystem of Listeria innocua Clip11262 SEED model (ModelSEED/ProjectNotebooks), a genome-scale metabolic model of Listeria innocua Clip11262: 6 reactions and 5 genes.

- H2O + Inositol 4-phosphate → Phosphate + H+ + L-Inositol in the cytosol. myo-Inositol 4-phosphate phosphahydrolase (EC 3.1.3.25), encoded by peg.1044.
- H2O + Inositol 3-phosphate → Phosphate + H+ + L-Inositol in the cytosol. 1D-myo-Inositol 3-phosphate phosphahydrolase (EC 3.1.3.25), encoded by peg.1044.
- NAD + CoA + 3-Oxopropanoate ⇌ NADH + CO2 + Acetyl-CoA in the cytosol. 3-Oxopropanoate:NAD+ oxidoreductase (decarboxylating, (EC 1.2.1.18), encoded by peg.399.
- H2O + DKDI → H+ + 5-Deoxy glucuronic acid in the cytosol. rxn12147 (EC 3.7.1.-, 3.7.1.22), encoded by peg.402.
- 5-Deoxy glucuronic acid ⇌ DKH in the cytosol. rxn12146 (EC 5.3.1.-), encoded by peg.400.
- ATP + DKH ⇌ ADP + DKHP in the cytosol. ATP:5-dehydro-2-deoxy-D-gluconate 6-phosphotransferase (EC 2.7.1.92), encoded by peg.400 and peg.401.

Genes: peg.1044, peg.399, peg.400, peg.401, peg.402

Subsystem: Inositol catabolism